Methanosaeta_concilii_constrained_20141020.1_ADP_reaction_Biomass_ATP - Copy (SystemsBioinformatics/pub-data): Methanogenesis
Organism: Methanothrix soehngenii
11 reactions and 59 genes.
The model file names no subsystems; reactions are grouped by the subsystem or pathway that their identifiers have in BiGG, VMH, KEGG or MetaCyc, so a group may be only a fragment of its pathway.

reaction | equation | compartment | EC | gene rule | PMID
Methenyl-H4SPt cyclohydrolase | H+ + formyltetrahydrosarcinapterin <=> H2O + methenyl-tetrahydrosarcinapterin | cytosol | 3.5.4.27 | Mbar_A2233 | -
coenzyme F420-dependent N(5) N(10)-methenyltetrahydrosarcinapterin dehydrogenase | methenyl-tetrahydrosarcinapterin + coenzyme ferredoxin 420-2 (reduced) <=> H+ + coenzyme ferredoxin 420-2 (oxidized) + N5,N10-methylene-5,6,7,8-tetrahydromethanopterin | cytosol | 1.5.99.9 | Mbar_A1095 | -
F420-Reducing Hydrogenase | coenzyme ferredoxin 420-2 (oxidized) + H2 => coenzyme ferredoxin 420-2 (reduced) | cytosol | - | (Mbar_A0449 or Mbar_A2290) and (Mbar_A0452 or Mbar_A2287) and (Mbar_A2289 or Mbar_A0450) and (Mbar_A0451) | -
coenzyme F420-dependent N(5) N(10)-methenyltetrahydrosarcinapterin reductase | coenzyme ferredoxin 420-2 (reduced) + N5,N10-methylene-5,6,7,8-tetrahydromethanopterin <=> N5-methyl-tetrahydrosarcinapterin + coenzyme ferredoxin 420-2 (oxidized) | cytosol | 1.5.99.11 | Mbar_A0254 | -
F420 dependent NADP reductase | NADPH + H+ + coenzyme ferredoxin 420-2 (oxidized) <=> coenzyme ferredoxin 420-2 (reduced) + NADP+ | cytosol | - | Mbar_A0647 | -
Methyl-H4SPT: coenzyme M methyltransferase | N5-methyl-tetrahydrosarcinapterin [cytosol] + 2 Sodium [cytosol] + coenzyme m [cytosol] <=> tetrahydrosarcinapterin [cytosol] + methylcoenzyme m [cytosol] + 2 Sodium [extraorganism] | several | 2.1.1.86 | (Mbar_A1259) and (Mbar_A1257) and (Mbar_A1260) and (Mbar_A1255) and (Mbar_A1261) and (Mbar_A1262) and (Mbar_A1258) and (Mbar_A1256) | -
carbon monoxide dehydrogenase / acetyl-CoA synthase | Acetyl-CoA + H2O + 2 ferredoxin (oxidized) 2[4Fe-4S] + tetrahydrosarcinapterin <=> 2 ferredoxin (reduced) 2[4Fe-4S] + CO2 + 2 H+ + N5-methyl-tetrahydrosarcinapterin + CoA | cytosol | 1.2.99.2 | (Mbar_A0204 or Mbar_A0434) and (Mbar_A0203 or Mbar_A0433) and (Mbar_A3525 or Mbar_A3717) and (Mbar_A0200 or MBd0274) and (MBd3024 and MBd3023 or Mbar_A0432) and (Mbar_A0429 or MBd0275) | -
Ech Hydrogenase | 2 ferredoxin (reduced) 2[4Fe-4S] [cytosol] + 3 H+ [cytosol] <=> 2 ferredoxin (oxidized) 2[4Fe-4S] [cytosol] + H2 [cytosol] + H+ [extraorganism] | several | 1.6.5.3 | (Mbar_A0151) and (Mbar_A0152) and (Mbar_A0149) and (Mbar_A0147) and (Mbar_A0150) and (Mbar_A0148) | -
F420 Dehydrogenase | 2 H+ [cytosol] + ferredoxin (reduced) 2[4Fe-4S] [cytosol] + methanophenazine (oxidized) [cytosol] => methanophenazine (reduced) [cytosol] + ferredoxin (oxidized) 2[4Fe-4S] [cytosol] + 2 H+ [extraorganism] | several | - | (Mbar_A3403) and (Mbar_A3411) and (Mbar_A3409) and (Mbar_A3406 and Mbar_A3405) and (Mbar_A3400) and (Mbar_A3408) and (Mbar_A3402) and (Mbar_A3401) and (Mbar_A3410) and (Mbar_A3404) and (Mbar_A3412) and (Mbar_A0255) and (Mbar_A3407) | -
Heterodisulphide reductase | methanophenazine (reduced) [cytosol] + 1.7 H+ [cytosol] + heterodisulfide [cytosol] => coenzyme b [cytosol] + coenzyme m [cytosol] + 1.7 H+ [extraorganism] + methanophenazine (oxidized) [cytosol] | several | - | (Mbar_A0639 or Mbar_A1954) and (Mbar_A1599) and (Mbar_A1952) and (Mbar_A0640) and (Mbar_A1598) | -
CoB-CoM heterodisulfide reductase | coenzyme b + methylcoenzyme m => methane + heterodisulfide | cytosol | 2.8.4.1 | MCON_0759 | -